Pathway: Biosynthesis of secondary metabolites - Pedobacter mucosus (part 3 of 3)
KEGG pathway pmuo01110
Organism: Pedobacter mucosus (Prokaryotes > Bacteria > Bacteroidota > Pedobacter)
Projected from a reference pathway through KEGG orthologs, so not all of it need apply to this organism.

## Further reactions
  sn-Glycerol 3-phosphate <=> Glycerone phosphate. sn-Glycerol 3-phosphate + NAD+ <=> Glycerone phosphate + NADH + H+ (R00842, EC 1.1.1.94). Catalysed by glycerol-3-phosphate dehydrogenase (NAD(P)+): LOK61_13665.
  sn-Glycerol 3-phosphate <=> Glycerone phosphate. sn-Glycerol 3-phosphate + NADP+ <=> Glycerone phosphate + NADPH + H+ (R00844, EC 1.1.1.94). Catalysed by glycerol-3-phosphate dehydrogenase (NAD(P)+): LOK61_13665.
  sn-Glycerol 3-phosphate <=> Glycerone phosphate. sn-Glycerol 3-phosphate + FAD <=> Glycerone phosphate + FADH2 (R00848, EC 1.1.5.3). Catalysed by glycerol-3-phosphate dehydrogenase: LOK61_08170.
  sn-Glycerol 3-phosphate <=> 1-Acyl-sn-glycerol 3-phosphate. Acyl phosphate + sn-Glycerol 3-phosphate <=> 1-Acyl-sn-glycerol 3-phosphate + Orthophosphate (R12241, EC 2.3.1.275). Catalysed by acyl phosphate:glycerol-3-phosphate acyltransferase: plsY (LOK61_11745).
  D-Ribulose 5-phosphate <=> D-Xylulose 5-phosphate (R01529, EC 5.1.3.1). Catalysed by ribulose-phosphate 3-epimerase: rpe (LOK61_07565).
  2-Polyprenyl-6-methoxy-1,4-benzoquinone <=> 2-Polyprenyl-3-methyl-6-methoxy-1,4-benzoquinone. 2-Polyprenyl-6-methoxy-1,4-benzoquinone + S-Adenosyl-L-methionine <=> 2-Polyprenyl-3-methyl-6-methoxy-1,4-benzoquinone + S-Adenosyl-L-homocysteine (R08774). Catalysed by demethylmenaquinone methyltransferase / 2-methoxy-6-polyprenyl-1,4-benzoquinol methylase: ubiE.
  D-Fructose 6-phosphate <=> D-Fructose 1,6-bisphosphate. ATP + D-Fructose 6-phosphate <=> ADP + D-Fructose 1,6-bisphosphate (R00756, EC 2.7.1.11). Catalysed by 6-phosphofructokinase 1: pfkA (LOK61_01475), pfkA (LOK61_16920).
  D-Fructose 1,6-bisphosphate <=> Glycerone phosphate + D-Glyceraldehyde 3-phosphate (R01068, EC 4.1.2.13). Catalysed by fructose-bisphosphate aldolase, class I: LOK61_02825; fructose-bisphosphate aldolase, class II: fbaA (LOK61_11220).
  D-Glyceraldehyde 3-phosphate <=> Glycerone phosphate (R01015, EC 5.3.1.1). Catalysed by triosephosphate isomerase (TIM): tpiA (LOK61_05105).
  D-Glyceraldehyde 3-phosphate <=> 3-Phospho-D-glyceroyl phosphate. D-Glyceraldehyde 3-phosphate + Orthophosphate + NAD+ <=> 3-Phospho-D-glyceroyl phosphate + NADH + H+ (R01061, EC 1.2.1.12). Catalysed by glyceraldehyde 3-phosphate dehydrogenase (phosphorylating): gap (LOK61_01250), gap (LOK61_01465).
  D-Glyceraldehyde 3-phosphate + D-Fructose 6-phosphate <=> D-Erythrose 4-phosphate + D-Xylulose 5-phosphate. D-Fructose 6-phosphate + D-Glyceraldehyde 3-phosphate <=> D-Erythrose 4-phosphate + D-Xylulose 5-phosphate (R01067, EC 2.2.1.1). Catalysed by transketolase: LOK61_12205, LOK61_12210.
  D-Glyceraldehyde 3-phosphate + Sedoheptulose 7-phosphate <=> D-Xylulose 5-phosphate + D-Ribose 5-phosphate. Sedoheptulose 7-phosphate + D-Glyceraldehyde 3-phosphate <=> D-Ribose 5-phosphate + D-Xylulose 5-phosphate (R01641, EC 2.2.1.1). Catalysed by transketolase: LOK61_12205, LOK61_12210.
  D-Ribose 5-phosphate <=> 5-Phospho-alpha-D-ribose 1-diphosphate. ATP + D-Ribose 5-phosphate <=> AMP + 5-Phospho-alpha-D-ribose 1-diphosphate (R01049, EC 2.7.6.1). Catalysed by ribose-phosphate pyrophosphokinase: LOK61_20325.
  D-Ribose 5-phosphate <=> D-Ribulose 5-phosphate (R01056, EC 5.3.1.6). Catalysed by ribose 5-phosphate isomerase A: rpiA (LOK61_13440); ribose 5-phosphate isomerase B: rpiB (LOK61_19400).
  D-Glyceraldehyde 3-phosphate + Sedoheptulose 7-phosphate <=> D-Erythrose 4-phosphate + D-Fructose 6-phosphate. Sedoheptulose 7-phosphate + D-Glyceraldehyde 3-phosphate <=> D-Erythrose 4-phosphate + D-Fructose 6-phosphate (R08575, EC 2.2.1.2). Catalysed by transaldolase: fsa (LOK61_06670).
  D-Fructose 6-phosphate <=> D-Fructose 1,6-bisphosphate. D-Fructose 1,6-bisphosphate + H2O <=> D-Fructose 6-phosphate + Orthophosphate (R00762, EC 3.1.3.11). Catalysed by fructose-1,6-bisphosphatase I: fbp (LOK61_10355).
  2-Oxoadipate <=> Glutaryl-CoA. 2-Oxoadipate + CoA + NAD+ <=> Glutaryl-CoA + CO2 + NADH + H+ (R01933, EC 1.2.1.-). Catalysed by dihydrolipoyl dehydrogenase: lpdA; 2-oxoglutarate dehydrogenase E2 component (dihydrolipoamide succinyltransferase): LOK61_08050, odhB.
  Glutaryl-CoA <=> Crotonoyl-CoA. Glutaryl-CoA + Electron-transferring flavoprotein <=> Crotonoyl-CoA + Reduced electron-transferring flavoprotein + CO2 (R02488, EC 1.3.8.6). Catalysed by glutaryl-CoA dehydrogenase: LOK61_05845, LOK61_11700.
  Indole <=> L-Tryptophan. L-Serine + Indole <=> L-Tryptophan + H2O (R00674, EC 4.2.1.20). Catalysed by tryptophan synthase alpha chain: trpA; tryptophan synthase beta chain: trpB.
  L-Arginine <=> L-Citrulline. L-Arginine + H2O <=> L-Citrulline + Ammonia (R00552, EC 3.5.3.6). Catalysed by arginine deiminase: LOK61_05380.
  L-Arginine <=> Agmatine. L-Arginine <=> Agmatine + CO2 (R00566, EC 4.1.1.19). Catalysed by arginine decarboxylase: LOK61_05310.
  Agmatine <=> N-Carbamoylputrescine. Agmatine + H2O <=> N-Carbamoylputrescine + Ammonia (R01416, EC 3.5.3.12). Catalysed by agmatine deiminase: LOK61_12505.
  Propanoyl-CoA <=> (S)-Methylmalonyl-CoA. ATP + Propanoyl-CoA + HCO3- <=> ADP + Orthophosphate + (S)-Methylmalonyl-CoA (R01859, EC 6.4.1.3). Catalysed by propionyl-CoA carboxylase beta subunit: LOK61_13810.
  Prephenate <=> 3-(4-Hydroxyphenyl)pyruvate. Prephenate + NADP+ <=> 3-(4-Hydroxyphenyl)pyruvate + CO2 + NADPH + H+ (R01730, EC 1.3.1.13). Catalysed by prephenate dehydrogenase (NADP+): LOK61_14095.
  Isocitrate <=> Oxalosuccinate. Isocitrate + NADP+ <=> Oxalosuccinate + NADPH + H+ (R01899, EC 1.1.1.42). Catalysed by isocitrate dehydrogenase: LOK61_01725.
  Oxalosuccinate <=> 2-Oxoglutarate. Oxalosuccinate <=> 2-Oxoglutarate + CO2 (R00268, EC 1.1.1.42). Catalysed by isocitrate dehydrogenase: LOK61_01725.
  (S)-Malate <=> Oxaloacetate. (S)-Malate + Quinone <=> Oxaloacetate + Hydroquinone (R00361, EC 1.1.5.4). Catalysed by malate dehydrogenase (quinone): LOK61_20445.
  (S)-Malate <=> Fumarate. (S)-Malate <=> Fumarate + H2O (R01082, EC 4.2.1.2). Catalysed by fumarate hydratase, class II: fumC (LOK61_03015), fumC (LOK61_18470).
  D-Glucose 1-phosphate <=> alpha-D-Glucose 6-phosphate (R00959, EC 5.4.2.2). Catalysed by phosphoglucomutase: LOK61_05820.
  alpha-D-Glucose 6-phosphate <=> beta-D-Glucose 6-phosphate (R02739, EC 5.3.1.9). Catalysed by glucose-6-phosphate isomerase: pgi (LOK61_15395).
  beta-D-Glucose 6-phosphate <=> D-Glucono-1,5-lactone 6-phosphate. beta-D-Glucose 6-phosphate + NADP+ <=> D-Glucono-1,5-lactone 6-phosphate + NADPH + H+ (R02736, EC 1.1.1.363, 1.1.1.49). Catalysed by glucose-6-phosphate 1-dehydrogenase: zwf (LOK61_07125).
  D-Glucono-1,5-lactone 6-phosphate <=> 6-Phospho-D-gluconate. D-Glucono-1,5-lactone 6-phosphate + H2O <=> 6-Phospho-D-gluconate (R02035, EC 3.1.1.31). Catalysed by 6-phosphogluconolactonase: pgl (LOK61_07130); 6-phosphogluconolactonase: LOK61_14275.
  6-Phospho-D-gluconate <=> D-Ribulose 5-phosphate. 6-Phospho-D-gluconate + NADP+ <=> D-Ribulose 5-phosphate + CO2 + NADPH + H+ (R01528, EC 1.1.1.44). Catalysed by 6-phosphogluconate dehydrogenase: gndA (LOK61_07120).
  6-Phospho-D-gluconate <=> D-Ribulose 5-phosphate. 6-Phospho-D-gluconate + NAD+ <=> D-Ribulose 5-phosphate + CO2 + NADH + H+ (R10221, EC 1.1.1.343). Catalysed by 6-phosphogluconate dehydrogenase: gndA.
  beta-D-Glucose 6-phosphate <=> D-Glucono-1,5-lactone 6-phosphate. beta-D-Glucose 6-phosphate + NAD+ <=> D-Glucono-1,5-lactone 6-phosphate + NADH + H+ (R10907, EC 1.1.1.363). Catalysed by glucose-6-phosphate 1-dehydrogenase: zwf.
  alpha-D-Glucose 6-phosphate <=> beta-D-Fructose 6-phosphate (R02740, EC 5.3.1.9). Catalysed by glucose-6-phosphate isomerase: pgi.
  alpha-D-Glucose 6-phosphate <=> D-Fructose 6-phosphate (R13199, EC 5.3.1.9). Catalysed by glucose-6-phosphate isomerase: pgi.
  D-Glucose 1-phosphate <=> D-Glucose 6-phosphate (R08639, EC 5.4.2.2). Catalysed by phosphoglucomutase: LOK61_05820.
  D-Gluconic acid <=> 6-Phospho-D-gluconate. ATP + D-Gluconic acid <=> ADP + 6-Phospho-D-gluconate (R01737, EC 2.7.1.12). Catalysed by gluconokinase: LOK61_20675.
  D-Glucose 6-phosphate <=> D-Fructose 6-phosphate (R00771, EC 5.3.1.9). Catalysed by glucose-6-phosphate isomerase: pgi.
  1D-myo-Inositol 3-phosphate <=> myo-Inositol. 1D-myo-Inositol 3-phosphate + H2O <=> myo-Inositol + Orthophosphate (R01187, EC 3.1.3.25). Catalysed by myo-inositol-1(or 4)-monophosphatase: LOK61_05585.
  myo-Inositol <=> 2,4,6/3,5-Pentahydroxycyclohexanone. myo-Inositol + NAD+ <=> 2,4,6/3,5-Pentahydroxycyclohexanone + NADH + H+ (R01183, EC 1.1.1.18). Catalysed by myo-inositol 2-dehydrogenase / D-chiro-inositol 1-dehydrogenase: LOK61_03405.
  Starch <=> D-Glucose 1-phosphate. Starch + Orthophosphate <=> Amylose + D-Glucose 1-phosphate (R02111, EC 2.4.1.1). Catalysed by glycogen phosphorylase: glgP (LOK61_07855).
  Starch <=> Maltose + Dextrin. Starch <=> Dextrin + Maltose (R02112, EC 3.2.1.1). Catalysed by alpha-amylase: LOK61_00100, LOK61_03390.
  Maltodextrin <=> Maltose. Maltodextrin + H2O <=> Maltose (R11262, EC 3.2.1.1). Catalysed by alpha-amylase: LOK61_00100, LOK61_03390.
  alpha,alpha-Trehalose <=> D-Glucose. alpha,alpha-Trehalose + H2O <=> 2 D-Glucose (R00010, EC 3.2.1.28). Catalysed by alpha,alpha-trehalase: treF (LOK61_12635).
  L-Homoserine <=> O-Succinyl-L-homoserine. Succinyl-CoA + L-Homoserine <=> CoA + O-Succinyl-L-homoserine (R01777, EC 2.3.1.46). Catalysed by homoserine O-acetyltransferase/O-succinyltransferase: metX (LOK61_07280).
  O-Succinyl-L-homoserine <=> Succinate + L-Cystathionine. O-Succinyl-L-homoserine + L-Cysteine <=> L-Cystathionine + Succinate (R03260, EC 2.5.1.48). Catalysed by cystathionine gamma-synthase: LOK61_07270.
  Succinate <=> Succinyl-CoA. ATP + Succinate + CoA <=> ADP + Orthophosphate + Succinyl-CoA (R00405, EC 6.2.1.5). Catalysed by succinyl-CoA synthetase alpha subunit: sucD (LOK61_12520); succinyl-CoA synthetase beta subunit: sucC (LOK61_09910).
  Succinate <=> Fumarate. Quinone + Succinate <=> Hydroquinone + Fumarate (R02164, EC 1.3.5.1). Catalysed by succinate dehydrogenase flavoprotein subunit: LOK61_03035, LOK61_19415; succinate dehydrogenase iron-sulfur subunit: LOK61_03040, LOK61_19410; succinate dehydrogenase cytochrome b subunit: LOK61_03030, LOK61_19420.
  L-Threonine <=> Glycine. L-Threonine <=> Glycine + Acetaldehyde (R00751, EC 4.1.2.48). Catalysed by threonine aldolase: LOK61_01490.
  L-Threonine <=> 2-Oxobutanoate. L-Threonine <=> 2-Oxobutanoate + Ammonia (R00996, EC 4.3.1.19). Catalysed by threonine dehydratase: ilvA.
  (3R,2'S)-Myxol 2'-alpha-L-fucoside <=> (3S,2'S)-4-Ketomyxol 2'-alpha-L-fucoside. (3R,2'S)-Myxol 2'-alpha-L-fucoside + 2 Reduced acceptor + 2 Oxygen <=> (3S,2'S)-4-Ketomyxol 2'-alpha-L-fucoside + 2 Acceptor + 3 H2O (R07557, EC 1.14.99.64). Catalysed by beta-carotene/zeaxanthin 4-ketolase: LOK61_20665.
  Links Echinenone and 3'-Hydroxyechinenone. Echinenone + 2 Reduced ferredoxin + H+ + Oxygen <=> 3'-Hydroxyechinenone + 2 Oxidized ferredoxin + H2O (R07561, EC 1.14.15.24). Catalysed by beta-carotene 3-hydroxylase: LOK61_20145.
  Links 3'-Hydroxyechinenone and Phoenicoxanthin. 3'-Hydroxyechinenone + 2 Reduced acceptor + 2 Oxygen <=> Phoenicoxanthin + 2 Acceptor + 3 H2O (R07566, EC 1.14.99.64). Catalysed by beta-carotene/zeaxanthin 4-ketolase: LOK61_20665.
  Links 3'-Hydroxyechinenone and Adonixanthin. 3'-Hydroxyechinenone + 2 Reduced ferredoxin + H+ + Oxygen <=> Adonixanthin + 2 Oxidized ferredoxin + H2O (R07569, EC 1.14.15.24). Catalysed by beta-carotene 3-hydroxylase: LOK61_20145.
  Adonixanthin <=> Astaxanthin. Adonixanthin + 2 Reduced acceptor + 2 Oxygen <=> Astaxanthin + 2 Acceptor + 3 H2O (R07573, EC 1.14.99.64). Catalysed by beta-carotene/zeaxanthin 4-ketolase: LOK61_20665.
  Echinenone <=> 3-Hydroxyechinenone. Echinenone + 2 Reduced ferredoxin + H+ + Oxygen <=> 3-Hydroxyechinenone + 2 Oxidized ferredoxin + H2O (R07562, EC 1.14.15.24). Catalysed by beta-carotene 3-hydroxylase: LOK61_20145.
  3-Hydroxyechinenone <=> Phoenicoxanthin. 3-Hydroxyechinenone + 2 Reduced acceptor + 2 Oxygen <=> Phoenicoxanthin + 2 Acceptor + 3 H2O (R07567, EC 1.14.99.63). Catalysed by beta-carotene/zeaxanthin 4-ketolase: LOK61_20665.
  3-Hydroxyechinenone <=> Adonixanthin. 3-Hydroxyechinenone + 2 Reduced ferredoxin + H+ + Oxygen <=> Adonixanthin + 2 Oxidized ferredoxin + H2O (R07570, EC 1.14.15.24). Catalysed by beta-carotene 3-hydroxylase: LOK61_20145.
  Zeaxanthin <=> Adonixanthin. Zeaxanthin + 2 Reduced acceptor + 2 Oxygen <=> Adonixanthin + 2 Acceptor + 3 H2O (R07571, EC 1.14.99.64). Catalysed by beta-carotene/zeaxanthin 4-ketolase: LOK61_20665.
  Links beta-Cryptoxanthin and 3'-Hydroxyechinenone. beta-Cryptoxanthin + 2 Reduced acceptor + 2 Oxygen <=> 3'-Hydroxyechinenone + 2 Acceptor + 3 H2O (R07564, EC 1.14.99.63). Catalysed by beta-carotene/zeaxanthin 4-ketolase: LOK61_20665.
  beta-Cryptoxanthin <=> 3-Hydroxyechinenone. beta-Cryptoxanthin + 2 Reduced acceptor + 2 Oxygen <=> 3-Hydroxyechinenone + 2 Acceptor + 3 H2O (R07565, EC 1.14.99.64). Catalysed by beta-carotene/zeaxanthin 4-ketolase: LOK61_20665.
  Penicillin <=> 6-Aminopenicillanate. Penicillin + H2O <=> Carboxylate + 6-Aminopenicillanate (R02170, EC 3.5.1.11). Catalysed by penicillin G amidase: LOK61_01410.
  Fe-coproporphyrin III <=> Coproporphyrin III. Fe-coproporphyrin III + 2 H+ <=> Coproporphyrin III + Fe2+ (R11329, EC 4.99.1.9). Catalysed by protoporphyrin/coproporphyrin ferrochelatase: hemH.
  Aminofructose 6-phosphate <=> Iminoerythrose 4-phosphate. Aminofructose 6-phosphate + D-Ribose 5-phosphate <=> Iminoerythrose 4-phosphate + Sedoheptulose 7-phosphate (R06590, EC 2.2.1.1). Catalysed by transketolase: LOK61_12205, LOK61_12210.
  AMP <=> ADP. ATP + AMP <=> 2 ADP (R00127, EC 2.7.4.3). Catalysed by adenylate kinase: LOK61_12745.
  IMP <=> 1-(5'-Phosphoribosyl)-5-formamido-4-imidazolecarboxamide. IMP + H2O <=> 1-(5'-Phosphoribosyl)-5-formamido-4-imidazolecarboxamide (R01127, EC 3.5.4.10). Catalysed by phosphoribosylaminoimidazolecarboxamide formyltransferase / IMP cyclohydrolase: purH (LOK61_01985).
  IMP <=> Xanthosine 5'-phosphate. IMP + NAD+ + H2O <=> Xanthosine 5'-phosphate + NADH + H+ (R01130, EC 1.1.1.205). Catalysed by IMP dehydrogenase: guaB (LOK61_05190).
  Xanthosine 5'-phosphate <=> Xanthine. Xanthosine 5'-phosphate + Diphosphate <=> Xanthine + 5-Phospho-alpha-D-ribose 1-diphosphate (R02142, EC 2.4.2.8). Catalysed by hypoxanthine phosphoribosyltransferase: hpt (LOK61_17865).
  Xanthosine 5'-phosphate <=> Xanthosine. Xanthosine 5'-phosphate + H2O <=> Xanthosine + Orthophosphate (R02719, EC 3.1.3.5). Catalysed by 5'-nucleotidase: LOK61_08795; 5'/3'-nucleotidase: surE (LOK61_13555).
  Xanthosine <=> Xanthine. Xanthosine + Orthophosphate <=> Xanthine + alpha-D-Ribose 1-phosphate (R02297, EC 2.4.2.1). Catalysed by purine-nucleoside phosphorylase: LOK61_13730; purine/pyrimidine-nucleoside phosphorylase: LOK61_05175.
  L-Asparagine <=> L-Aspartate. L-Asparagine + H2O <=> L-Aspartate + Ammonia (R00485, EC 3.5.1.1). Catalysed by L-asparaginase: LOK61_14230; L-asparaginase / beta-aspartyl-peptidase: LOK61_12870, LOK61_18415.
  Sulfate <=> Adenylyl sulfate. ATP + Sulfate <=> Diphosphate + Adenylyl sulfate (R00529, EC 2.7.7.4). Catalysed by sulfate adenylyltransferase subunit 1: LOK61_10635; sulfate adenylyltransferase subunit 2: cysD (LOK61_10640).
  N-Acetylornithine <=> L-Ornithine. N-Acetylornithine + H2O <=> Acetate + L-Ornithine (R00669, EC 3.5.1.16). Catalysed by acetylornithine deacetylase: LOK61_19345.
  Ethanol <=> Acetaldehyde. Ethanol + NADP+ <=> Acetaldehyde + NADPH + H+ (R00746, EC 1.1.1.2). Catalysed by alcohol dehydrogenase (NADP+): LOK61_07960, LOK61_08730.
  Ethanol <=> Acetaldehyde. Ethanol + NAD+ <=> Acetaldehyde + NADH + H+ (R00754, EC 1.1.1.1). Catalysed by S-(hydroxymethyl)glutathione dehydrogenase / alcohol dehydrogenase: LOK61_07800; alcohol dehydrogenase, propanol-preferring: adhP (LOK61_11825).
  5-Phosphoribosylamine <=> 5-Phospho-alpha-D-ribose 1-diphosphate. 5-Phosphoribosylamine + Diphosphate + L-Glutamate <=> L-Glutamine + 5-Phospho-alpha-D-ribose 1-diphosphate + H2O (R01072, EC 2.4.2.14). Catalysed by amidophosphoribosyltransferase: LOK61_12085.
  L-Leucine <=> 4-Methyl-2-oxopentanoate. L-Leucine + H2O + NAD+ <=> 4-Methyl-2-oxopentanoate + Ammonia + NADH + H+ (R01088, EC 1.4.1.9). Catalysed by leucine dehydrogenase: LOK61_03225.
  L-Leucine <=> 4-Methyl-2-oxopentanoate. L-Leucine + 2-Oxoglutarate <=> 4-Methyl-2-oxopentanoate + L-Glutamate (R01090, EC 2.6.1.42). Catalysed by branched-chain amino acid aminotransferase: ilvE, LOK61_18725.
  Butanoyl-CoA <=> Crotonoyl-CoA. Butanoyl-CoA + NAD+ <=> Crotonoyl-CoA + NADH + H+ (R01171, EC 1.3.1.44). Catalysed by enoyl-[acyl-carrier protein] reductase / trans-2-enoyl-CoA reductase (NAD+): LOK61_20040.
  alpha-D-Glucose <=> beta-D-Glucose (R01602, EC 5.1.3.3). Catalysed by aldose 1-epimerase: LOK61_06220.
  beta-D-Glucose <=> beta-D-Glucose 6-phosphate. Polyphosphate + beta-D-Glucose <=> Polyphosphate + beta-D-Glucose 6-phosphate (R02187, EC 2.7.1.63). Catalysed by polyphosphate glucokinase: LOK61_07115.
  alpha-D-Glucose <=> alpha-D-Glucose 6-phosphate. Polyphosphate + alpha-D-Glucose <=> Polyphosphate + alpha-D-Glucose 6-phosphate (R02189, EC 2.7.1.63). Catalysed by polyphosphate glucokinase: LOK61_07115.
  N-Acetylornithine <=> N-Acetyl-L-glutamate 5-semialdehyde. N-Acetylornithine + 2-Oxoglutarate <=> N-Acetyl-L-glutamate 5-semialdehyde + L-Glutamate (R02283, EC 2.6.1.11). Catalysed by acetylornithine/N-succinyldiaminopimelate aminotransferase: LOK61_19320.
  Bilirubin beta-diglucuronide <=> D-Urobilinogen. Bilirubin beta-diglucuronide + 2 H2O + 3 Reduced acceptor <=> D-Urobilinogen + 2 D-Glucuronate + 3 Acceptor (R04979, EC 3.2.1.31). Catalysed by beta-glucuronidase: LOK61_05515.
  Prunasin <=> Mandelonitrile. Prunasin + H2O <=> Mandelonitrile + D-Glucose (R02558, EC 3.2.1.21). Catalysed by beta-glucosidase: bglX, LOK61_14495, LOK61_19735; beta-glucosidase: LOK61_13690.
  Prunasin <=> Amygdalin. Prunasin + D-Glucose <=> Amygdalin + H2O (R02985, EC 3.2.1.21). Catalysed by beta-glucosidase: bglX, LOK61_14495, LOK61_19735; beta-glucosidase: LOK61_13690.
  (S)-3-Hydroxybutanoyl-CoA <=> Crotonoyl-CoA. (S)-3-Hydroxybutanoyl-CoA <=> Crotonoyl-CoA + H2O (R03026, EC 4.2.1.150). Catalysed by short-chain-enoyl-CoA hydratase: LOK61_17985.
  5-Phosphoribosylamine <=> 5'-Phosphoribosylglycinamide. ATP + 5-Phosphoribosylamine + Glycine <=> ADP + Orthophosphate + 5'-Phosphoribosylglycinamide (R04144, EC 6.3.4.13). Catalysed by phosphoribosylamine---glycine ligase: purD (LOK61_18685).
  5'-Phosphoribosylglycinamide <=> 5'-Phosphoribosyl-N-formylglycinamide. 10-Formyltetrahydrofolate + 5'-Phosphoribosylglycinamide <=> Tetrahydrofolate + 5'-Phosphoribosyl-N-formylglycinamide (R04325, EC 2.1.2.2). Catalysed by phosphoribosylglycinamide formyltransferase 1: LOK61_11630.
  5'-Phosphoribosyl-N-formylglycinamide <=> 2-(Formamido)-N1-(5'-phosphoribosyl)acetamidine. ATP + 5'-Phosphoribosyl-N-formylglycinamide + L-Glutamine + H2O <=> ADP + Orthophosphate + 2-(Formamido)-N1-(5'-phosphoribosyl)acetamidine + L-Glutamate (R04463, EC 6.3.5.3). Catalysed by phosphoribosylformylglycinamidine synthase: purL (LOK61_10375).
  2-(Formamido)-N1-(5'-phosphoribosyl)acetamidine <=> Aminoimidazole ribotide. ATP + 2-(Formamido)-N1-(5'-phosphoribosyl)acetamidine <=> ADP + Orthophosphate + Aminoimidazole ribotide (R04208, EC 6.3.3.1). Catalysed by phosphoribosylformylglycinamidine cyclo-ligase: LOK61_10395.
  Aminoimidazole ribotide <=> 5-Carboxyamino-1-(5-phospho-D-ribosyl)imidazole. ATP + Aminoimidazole ribotide + HCO3- <=> ADP + Orthophosphate + 5-Carboxyamino-1-(5-phospho-D-ribosyl)imidazole (R07404, EC 6.3.4.18). Catalysed by 5-(carboxyamino)imidazole ribonucleotide synthase: LOK61_06125.
  5-Carboxyamino-1-(5-phospho-D-ribosyl)imidazole <=> 1-(5-Phospho-D-ribosyl)-5-amino-4-imidazolecarboxylate (R07405, EC 5.4.99.18). Catalysed by 5-(carboxyamino)imidazole ribonucleotide mutase: purE (LOK61_06120).
  1-(5-Phospho-D-ribosyl)-5-amino-4-imidazolecarboxylate <=> 1-(5'-Phosphoribosyl)-5-amino-4-(N-succinocarboxamide)-imidazole. ATP + 1-(5-Phospho-D-ribosyl)-5-amino-4-imidazolecarboxylate + L-Aspartate <=> ADP + Orthophosphate + 1-(5'-Phosphoribosyl)-5-amino-4-(N-succinocarboxamide)-imidazole (R04591, EC 6.3.2.6). Catalysed by phosphoribosylaminoimidazole-succinocarboxamide synthase: LOK61_08090.
  1-(5'-Phosphoribosyl)-5-amino-4-(N-succinocarboxamide)-imidazole <=> 1-(5'-Phosphoribosyl)-5-amino-4-imidazolecarboxamide. 1-(5'-Phosphoribosyl)-5-amino-4-(N-succinocarboxamide)-imidazole <=> Fumarate + 1-(5'-Phosphoribosyl)-5-amino-4-imidazolecarboxamide (R04559, EC 4.3.2.2). Catalysed by adenylosuccinate lyase: purB (LOK61_08480).
  1-(5'-Phosphoribosyl)-5-amino-4-imidazolecarboxamide <=> 1-(5'-Phosphoribosyl)-5-formamido-4-imidazolecarboxamide. 10-Formyltetrahydrofolate + 1-(5'-Phosphoribosyl)-5-amino-4-imidazolecarboxamide <=> Tetrahydrofolate + 1-(5'-Phosphoribosyl)-5-formamido-4-imidazolecarboxamide (R04560, EC 2.1.2.3). Catalysed by phosphoribosylaminoimidazolecarboxamide formyltransferase / IMP cyclohydrolase: purH.
  2-Octaprenyl-6-methoxy-1,4-benzoquinone <=> 2-Octaprenyl-3-methyl-6-methoxy-1,4-benzoquinone. 2-Octaprenyl-6-methoxy-1,4-benzoquinone + S-Adenosyl-L-methionine <=> 2-Octaprenyl-3-methyl-6-methoxy-1,4-benzoquinone + S-Adenosyl-L-homocysteine (R04990). Catalysed by demethylmenaquinone methyltransferase / 2-methoxy-6-polyprenyl-1,4-benzoquinol methylase: ubiE.
  Sucrose <=> D-Fructose. Sucrose + H2O <=> D-Fructose + D-Glucose (R00801, EC 3.2.1.20). Catalysed by alpha-glucosidase: LOK61_01420.
  UDP-glucose <=> alpha,alpha'-Trehalose 6-phosphate. UDP-glucose + alpha-D-Glucose 6-phosphate <=> UDP + alpha,alpha'-Trehalose 6-phosphate (R02737, EC 2.4.1.15). Catalysed by trehalose 6-phosphate synthase/phosphatase: LOK61_10605.
  alpha,alpha'-Trehalose 6-phosphate <=> alpha,alpha-Trehalose. alpha,alpha'-Trehalose 6-phosphate + H2O <=> alpha,alpha-Trehalose + Orthophosphate (R02778, EC 3.1.3.12). Catalysed by trehalose 6-phosphate synthase/phosphatase: LOK61_10605.
  (S)-3-Methyl-2-oxopentanoic acid + Enzyme N6-(lipoyl)lysine <=> [Dihydrolipoyllysine-residue (2-methylpropanoyl)transferase] S-(2-methylbutanoyl)dihydrolipoyllysine + CO2 (R04225, EC 1.2.4.4). Catalysed by 2-oxoisovalerate dehydrogenase E1 component: LOK61_19385.
  Prephytoene diphosphate <=> all-trans-Phytoene + Diphosphate (R07270, EC 2.5.1.32). Catalysed by 15-cis-phytoene synthase: LOK61_05980.
  Enzyme N6-(dihydrolipoyl)lysine + NAD+ <=> Enzyme N6-(lipoyl)lysine + NADH + H+ (R07618, EC 1.8.1.4). Catalysed by dihydrolipoyl dehydrogenase: lpdA.

## Other genes on the map
  plsX (LOK61_15595): phosphate acyltransferase PlsX [K03621; EC 2.3.1.274]
  LOK61_12510: carbon-nitrogen hydrolase [K12251; EC 3.5.1.53]

## Modules complete in this genome
  Valine/isoleucine biosynthesis, pyruvate => valine / 2-oxobutanoate => isoleucine (M00019)
  Cysteine biosynthesis, serine => cysteine (M00021)
  Tryptophan biosynthesis, chorismate => tryptophan (M00023)
  C10-C20 isoprenoid biosynthesis, bacteria (M00364)
  Histidine biosynthesis, PRPP => histidine (M00026)
  Threonine biosynthesis, aspartate => homoserine => threonine (M00018)
  Heme biosynthesis, plants and bacteria, glutamate => heme (M00121)
  C5 isoprenoid biosynthesis, non-mevalonate pathway (M00096)
  Lycopene biosynthesis, geranylgeranyl-PP => lycopene (M00097)
  Leucine biosynthesis, 2-oxoisovalerate => 2-oxoisocaproate (M00432)
  dTDP-L-Rha biosynthesis, Glc-1P => dTDP-L-Rha (M00793)
  Astaxanthin biosynthesis, beta-carotene => astaxanthin (M01044)

## Related pathways
  Glycolysis / Gluconeogenesis; Citrate cycle (TCA cycle); Pentose phosphate pathway; Ascorbate and aldarate metabolism; Ubiquinone and other terpenoid-quinone biosynthesis; Arginine biosynthesis; Purine metabolism; Alanine, aspartate and glutamate metabolism; Glycine, serine and threonine metabolism; Monobactam biosynthesis; Cysteine and methionine metabolism; Valine, leucine and isoleucine degradation; Valine, leucine and isoleucine biosynthesis; Lysine biosynthesis; Carbapenem biosynthesis; Histidine metabolism; Tryptophan metabolism; Phenylalanine, tyrosine and tryptophan biosynthesis; Novobiocin biosynthesis; Phosphonate and phosphinate metabolism; Cyanoamino acid metabolism; Starch and sucrose metabolism; Streptomycin biosynthesis; Polyketide sugar unit biosynthesis; Acarbose and validamycin biosynthesis; Glycerophospholipid metabolism; alpha-Linolenic acid metabolism; Glyoxylate and dicarboxylate metabolism; Butanoate metabolism; Riboflavin metabolism; Pantothenate and CoA biosynthesis; Porphyrin metabolism; Terpenoid backbone biosynthesis; Carotenoid biosynthesis; Biosynthesis of various plant secondary metabolites
